One subsystem of 1382926.3 (emmamglass/PATHGENN), a genome-scale metabolic model of Helicobacter pylori oki828: 7 reactions and 7 genes.
The model file names no subsystems; reactions are grouped by the subsystem or pathway that their identifiers have in BiGG, VMH, KEGG or MetaCyc, so a group may be only a fragment of its pathway.
Gene identifiers with a prefix, such as hpyh:HPOKI828_07830, appear to be sequence matches in KEGG and can belong to other species.

- D-Mannose1-phosphate + GTP => GDP-mannose + PPi in the cytosol. Mannose-1-Phosphate Guanylyltransferase (EC 2.7.7.13), encoded by hpyh:HPOKI828_07830.
- GDP-mannose => GDP-4-dehydro-D-rhamnose + H2O in the cytosol. GDP-D-mannose 4,6-dehydratase (EC 4.2.1.47), encoded by hpyh:HPOKI828_07825.
- NADPH + H+ + GDP-4-dehydro-D-rhamnose <=> GDP-L-fucose + NADP in the cytosol. GDP-L-fucose synthase (EC 1.1.1.271), encoded by hpye:HPOKI154_07815.
- D-Allose 6-phosphate <=> Allulose 6-phosphate in the cytosol. D-Allose-6-Phosphate Aldose-Ketose-Isomerase (EC 5.3.1.-), encoded by hpye:HPOKI154_02945.
- L-Fuculose1-phosphate <=> L-Lactaldehyde + Glycerone-phosphate in the cytosol. L-Fuculose-1-Phosphate Lactaldehyde-Lyase (EC 4.1.2.17), encoded by hpyd:HPOKI128_00645.
- D-fructose-1-phosphate <=> D-Glyceraldehyde + Glycerone-phosphate in the cytosol. D-Fructose 1-phosphate D-glyceraldehyde-3-phosphate-lyase (EC 4.1.2.13), encoded by hpyh:HPOKI828_00950.
- D-Mannose1-phosphate <=> D-mannose-6-phosphate in the cytosol. D-Mannose 6-phosphate 1,6-phosphomutase (EC 5.4.2.8), encoded by hpyh:HPOKI828_06450.

Genes: hpyh:HPOKI828_07830, hpyh:HPOKI828_07825, hpye:HPOKI154_02945, hpyd:HPOKI128_00645, hpye:HPOKI154_07815, hpyh:HPOKI828_00950, hpyh:HPOKI828_06450

Subsystem: Fructose and mannose metabolism